Pentose phosphate pathway in an organism or community that the file does not name
Subsystem of Ecoli_iAF1260.glc.l3 (cnapy-org/metabolic-pathway-maps), a genome-scale metabolic model of an organism or community that the file does not name. It holds 10 reactions.
The model file names no subsystems; reactions are grouped by the subsystem or pathway that their identifiers have in BiGG, VMH, KEGG or MetaCyc, so a group may be only a fragment of its pathway.

1. ribose-5-phosphate isomerase, EC 5.3.1.6
   alpha-D-Ribose 5-phosphate <=> D-Ribulose 5-phosphate  (cytosol)

2. ribulose 5-phosphate 3-epimerase, EC 5.1.3.1
   D-Ribulose 5-phosphate <=> D-Xylulose 5-phosphate  (cytosol)

3. transketolase, EC 2.2.1.1
   alpha-D-Ribose 5-phosphate + D-Xylulose 5-phosphate <=> Glyceraldehyde 3-phosphate + Sedoheptulose 7-phosphate  (cytosol)

4. transketolase, EC 2.2.1.1
   D-Erythrose 4-phosphate + D-Xylulose 5-phosphate <=> D-Fructose 6-phosphate + Glyceraldehyde 3-phosphate  (cytosol)

5. transaldolase, EC 2.2.1.2
   Glyceraldehyde 3-phosphate + Sedoheptulose 7-phosphate <=> D-Erythrose 4-phosphate + D-Fructose 6-phosphate  (cytosol)

6. glucose 6-phosphate dehydrogenase, EC 1.1.1.363, 1.1.1.49
   D-Glucose 6-phosphate + NADP+ <=> 6-phospho-D-glucono-1,5-lactone + H+ + NADPH  (cytosol)

7. _6-phosphogluconolactonase, EC 3.1.1.31
   6-phospho-D-glucono-1,5-lactone + H2O => 6-Phospho-D-gluconate + H+  (cytosol)

8. _6-phosphogluconate dehydratase, EC 4.2.1.12
   6-Phospho-D-gluconate => 2-Dehydro-3-deoxy-D-gluconate 6-phosphate + H2O  (cytosol)

9. _2-dehydro-3-deoxy-phosphogluconate aldolase, EC 4.1.2.14, 4.1.2.55
   2-Dehydro-3-deoxy-D-gluconate 6-phosphate => Glyceraldehyde 3-phosphate + Pyruvate  (cytosol)

10. phosphogluconate dehydrogenase, EC 1.1.1.351, 1.1.1.44
   6-Phospho-D-gluconate + NADP+ => CO2 + NADPH + D-Ribulose 5-phosphate  (cytosol)